# Cardiolipin Biosynthesis CL(a-13:0/a-25:0/i-14:0/i-20:0) (SMP0045092, PW045996)

Organism: Homo sapiens
Category: Disease

## Description
Cardiolipin (CL) is an important component of the inner mitochondrial membrane where it constitutes about 20% of the total lipid composition. It is essential for the optimal function of numerous enzymes that are involved in mitochondrial energy metabolism. (Wikipedia) Cardiolipin biosynthesis occurs mainly in the mitochondria, but there also exists an alternative synthesis route for CDP-diacylglycerol that takes place in the endoplasmic reticulum. This second route may supplement this pathway. All membrane-localized enzymes are coloured dark green in the image. First, dihydroxyacetone phosphate (or glycerone phosphate) from glycolysis is used by the cytosolic enzyme glycerol-3-phosphate dehydrogenase [NAD(+)] to synthesize sn-glycerol 3-phosphate. Second, the mitochondrial outer membrane enzyme glycerol-3-phosphate acyltransferase esterifies an acyl-group to the sn-1 position of sn-glycerol 3-phosphate to form 1-acyl-sn-glycerol 3-phosphate (lysophosphatidic acid or LPA). Third, the enzyme 1-acyl-sn-glycerol-3-phosphate acyltransferase converts LPA into phosphatidic acid (PA or 1,2-diacyl-sn-glycerol 3-phosphate) by esterifying an acyl-group to the sn-2 position of the glycerol backbone. PA is then transferred to the inner mitochondrial membrane to continue cardiolipin synthesis. Fourth, magnesium-dependent phosphatidate cytidylyltransferase catalyzes the conversion of PA into CDP-diacylglycerol. Fifth, CDP-diacylglycerol--glycerol-3-phosphate 3-phosphatidyltransferase synthesizes phosphatidylglycerophosphate (PGP). Sixth, phosphatidylglycerophosphatase and protein-tyrosine phosphatase dephosphorylates PGP to form phosphatidylglycerol (PG). Last, cardiolipin synthase catalyzes the synthesis of cardiolipin by transferring a phosphatidyl group from a second CDP-diacylglycerol to PG. It requires a divalent metal cation cofactor. Newly synthesized cardiolipins undergo remodeling, a process carried out by the enzyme tafazzin. A mutated tafazzin gene disrupts this post-synthetic remodeling and causes Barth syndrome (BTHS), an X-linked human disease (PMID: 16973164). BTHS patients seem to lack acyl specificity and consequently, many potential cardiolipin species can exist (PMID: 16226238).

## Reactions and transport
1. NADH + Dihydroxyacetone phosphate + Hydrogen Ion => NAD + Glycerol 3-phosphate; catalysed by Glycerol-3-phosphate dehydrogenase [NAD(+)], cytoplasmic (GPD1)
2. Anteisotridecanoyl-CoA + Glycerol 3-phosphate => Coenzyme A + LPA(a-13:0/0:0); catalysed by Glycerol-3-phosphate acyltransferase 1, mitochondrial (GPAM)
3. Anteisopentacosanoyl-CoA + LPA(a-13:0/0:0) => Coenzyme A + PA(a-13:0/a-25:0); catalysed by 1-acyl-sn-glycerol-3-phosphate acyltransferase epsilon (AGPAT5)
4. Cytidine triphosphate + PA(a-13:0/a-25:0) => CDP-DG(a-13:0/a-25:0) + Pyrophosphate; catalysed by Phosphatidate cytidylyltransferase 2 (CDS2); EC 2.7.7.41
5. CDP-DG(a-13:0/a-25:0) + Glycerol 3-phosphate => PGP(a-13:0/a-25:0) + Cytidine monophosphate; catalysed by CDP-diacylglycerol--glycerol-3-phosphate 3-phosphatidyltransferase, mitochondrial (PGS1); EC 2.7.8.5
6. PGP(a-13:0/a-25:0) + Water => PG(a-13:0/a-25:0) + Phosphate; catalysed by Phosphatidylglycerophosphatase and protein-tyrosine phosphatase 1 (PTPMT1)
7. PG(a-13:0/a-25:0) + CDP-DG(i-14:0/i-20:0) => Cytidine monophosphate + CL(a-13:0/a-25:0/i-14:0/i-20:0); catalysed by Cardiolipin synthase (CRLS1)

## Linked pathways
Glycolysis via Dihydroxyacetone phosphate

## Proteins
Phosphatidate cytidylyltransferase 2 (CDS2, O95674); Cardiolipin synthase (CRLS1, Q9UJA2); CDP-diacylglycerol--glycerol-3-phosphate 3-phosphatidyltransferase, mitochondrial (PGS1, Q32NB8); Glycerol-3-phosphate acyltransferase 1, mitochondrial (GPAM, Q9HCL2); Glycerol-3-phosphate dehydrogenase [NAD(+)], cytoplasmic (GPD1, P21695); Phosphatidylglycerophosphatase and protein-tyrosine phosphatase 1 (PTPMT1, Q8WUK0); 1-acyl-sn-glycerol-3-phosphate acyltransferase epsilon (AGPAT5, Q9NUQ2)

## Metabolites
Anteisopentacosanoyl-CoA; Anteisotridecanoyl-CoA; CDP-DG(a-13:0/a-25:0); CDP-DG(i-14:0/i-20:0); CL(a-13:0/a-25:0/i-14:0/i-20:0); Coenzyme A; Cytidine monophosphate; Cytidine triphosphate; Dihydroxyacetone phosphate; Glycerol 3-phosphate; Hydrogen Ion; LPA(a-13:0/0:0); NAD; NADH; PA(a-13:0/a-25:0); PG(a-13:0/a-25:0); PGP(a-13:0/a-25:0); Phosphate; Pyrophosphate; Water

## References
PMID 16678169, PMID 21173190, PMID 22409430, PMID 18238778, PMID 16460752, PMID 24549054, PMID 7772607, PMID 14702039, PMID 17974005